Path2Models BMID000000140603: Propanoate metabolism
Organism: Synechococcus sp. (strain WH7803)
5 reactions and 7 genes.
The model assigns no subsystems; reactions are grouped by the KEGG pathway of their KEGG reaction, so a group may be only a fragment of its pathway. Arrows are two-way because the pipeline did not curate directions.

1. Acetyl-CoA:carbon-dioxide ligase (ADP-forming) (MNXR358_i), EC 6.4.1.2
   H(+) + malonyl-CoA(5-) + ADP + phosphate <=> acetyl-CoA(4-) + ATP + bicarbonate  (intracellular)
   Genes: SynWH7803_0033 or SynWH7803_0656 or SynWH7803_1148 or SynWH7803_2128

2. (2S,3R)-3-Hydroxybutane-1,2,3-tricarboxylate hydro-lyase (MNXR3548_i), EC 4.2.1.99
   (2S,3R)-3-hydroxybutane-1,2,3-tricarboxylate <=> (Z)-but-2-ene-1,2,3-tricarboxylate + H2O  (intracellular)
   Genes: SynWH7803_2505

3. Propionyladenylate:CoA propionyltransferase (MNXR5630_i), EC 6.2.1.1, 6.2.1.17
   H(+) + AMP + propionyl-CoA(4-) <=> CoA + propanoyl-AMP(1-)  (intracellular)
   Genes: SynWH7803_1040

4. ATP:propanoate adenylyltransferase (MNXR5887_i), EC 2.8.3.1, 6.2.1.1, 6.2.1.17
   H(+) + ATP + propionate <=> diphosphate(3-) + propanoyl-AMP(1-)  (intracellular)
   Genes: SynWH7803_1040

5. ATP:propanoate phosphotransferase (MNXR4375_i), EC 2.7.2.1, 2.7.2.15
   ATP + propionate <=> propanoyl phosphate + ADP  (intracellular)
   Genes: SynWH7803_0207

Genes: SynWH7803_0033, SynWH7803_0656, SynWH7803_1148, SynWH7803_2128, SynWH7803_2505, SynWH7803_1040, SynWH7803_0207